KBase model GCF_000023585.1: Transport, extracellular
Organism: Paenibacillus sp. JDR-2
4 reactions and 4 genes.
The model file names no subsystems; reactions are grouped by the subsystem or pathway that their identifiers have in BiGG, VMH, KEGG or MetaCyc, so a group may be only a fragment of its pathway.

1. calcium transport in/out via proton antiporter (rxn05514_c0), EC 2.A.19.-.-
   Ca2+ [cytosol] + H+ [extracellular space] <=> Ca2+ [extracellular space] + H+ [cytosol]
   Genes: PJDR2_RS19065

2. L-lysine reversible transport via proton symport (rxn09674_c0)
   L-Lysine [extracellular space] + H+ [extracellular space] <=> L-Lysine [cytosol] + H+ [cytosol]
   Genes: PJDR2_RS14755

3. phosphate transport in/out via three Na+ symporter (rxn05313_c0), EC 2.A.58.-.-
   Phosphate [extracellular space] + 3 Na+ [extracellular space] <=> Phosphate [cytosol] + 3 Na+ [cytosol]
   Genes: PJDR2_RS11295

4. D-mannose transport in via proton symport (rxn05611_c0)
   H+ [extracellular space] + D-Mannose [extracellular space] <=> H+ [cytosol] + D-Mannose [cytosol]
   Genes: PJDR2_RS00625